SRR22360815_bin.4 (ParkinsonLab/Chicken_microbiome): L-valine degradation II
Organism: an organism or community that the file does not name
17 reactions and 1 gene.

1. Ethanol:NAD+ oxidoreductase, EC 1.1.1.1
   NAD + Ethanol <-> H+ + NADH + Acetaldehyde  (cytosol)
   Genes: k141_55619_2774_3931
   KEGG R00754; MetaNetX MNXR95725

2. Glycerol:NAD+ oxidoreductase, EC 1.1.1.1
   NAD + Glycerol <-> H+ + NADH + D-Glyceraldehyde  (cytosol)
   Genes: k141_55619_2774_3931
   KEGG R01036; MetaNetX MNXR95709

3. Retinol:NAD+ oxidoreductase, EC 1.1.1.1
   NAD + Retinol <-> H+ + NADH + Retinal  (cytosol)
   Genes: k141_55619_2774_3931
   KEGG R02124; MetaNetX MNXR103439

4. Propane-1,3-diol:NAD+ 1-oxidoreductase, EC 1.1.1.202
   H+ + NADH + Propanal <-> NAD + Optal  (cytosol)
   Genes: k141_55619_2774_3931
   KEGG R02377; MetaNetX MNXR95727

5. Phenylethylalcohol:NAD+ oxidoreductase, EC 1.1.1.1
   NAD + 2-phenylethanol <-> H+ + NADH + alpha-Tolualdehyde  (cytosol)
   Genes: k141_55619_2774_3931
   KEGG R02611; MetaNetX MNXR95722

6. 4-Hydroxyphenylethanol:NAD+ oxidoreductase, EC 1.1.1.1
   NAD + Tyrosol <-> H+ + NADH + 4-Hydroxyphenylacetaldehyde  (cytosol)
   Genes: k141_55619_2774_3931
   KEGG R04304; MetaNetX MNXR108795

7. rxn03282, EC 1.1.1.1
   NAD + 5beta-Cholestane-3alpha,7alpha,26-triol <-> H+ + NADH + 3alpha,7alpha-Dihydroxy-5beta-cholestan-26-al  (cytosol)
   Genes: k141_55619_2774_3931
   KEGG R04805; MetaNetX MNXR109129

8. 3,4-Dihydroxyphenylethyleneglycol:NAD+ oxidoreductase, EC 1.1.1.1
   NAD + 3,4-Dihydroxyphenylethyleneglycol <-> H+ + NADH + 3,4-Dihydroxymandelaldehyde  (cytosol)
   Genes: k141_55619_2774_3931
   KEGG R04880; MetaNetX MNXR94833

9. 3-Methylbutanol:NAD(P) oxidoreductase, EC 1.1.1.1
   NAD + Isoamyl alcohol <-> H+ + NADH + 3-Methylbutanal  (cytosol)
   Genes: k141_55619_2774_3931
   MetaNetX MNXR95720

10. 1-hydroxymethylnaphthalene:NAD+ oxidoreductase, EC 1.1.1.1
   NAD + 1-Naphthalenemethanol <-> H+ + NADH + 1-Naphthaldehyde  (cytosol)
   Genes: k141_55619_2774_3931
   KEGG R06917; MetaNetX MNXR110642

11. (2-naphthyl)methanol:NAD+ oxidoreductase, EC 1.1.1.1
   NAD + (2-Naphthyl)methanol <-> H+ + NADH + 2-Naphthaldehyde  (cytosol)
   Genes: k141_55619_2774_3931
   KEGG R06927; MetaNetX MNXR110652

12. Trichloroethanol:NAD+ oxidoreductase, EC 1.1.1.1
   H+ + NADH + Chloral hydrate -> H2O + NAD + Trichloroethanol  (cytosol)
   Genes: k141_55619_2774_3931
   KEGG R07105; MetaNetX MNXR110813

13. alcophosphamide:NAD+ oxidoreductase, EC 1.1.1.1
   H+ + NADH + Aldophosphamide <-> NAD + Alcophosphamide  (cytosol)
   Genes: k141_55619_2774_3931
   KEGG R08281; MetaNetX MNXR111836

14. 2-phenyl-1,3-propanediol monocarbamate:NAD+ oxidoreductase, EC 1.1.1.1
   NAD + 2-Phenyl-1,3-propanediol monocarbamate <-> H+ + NADH + 3-Carbamoyl-2-phenylpropionaldehyde  (cytosol)
   Genes: k141_55619_2774_3931
   KEGG R08306; MetaNetX MNXR111858

15. 4-hydroxy-5-phenyltetrahydro-1,3-oxazin-2-one:NAD+ oxidoreductase, EC 1.1.1.1
   NAD + 4-Hydroxy-5-phenyltetrahydro-1,3-oxazin-2-one <-> H+ + NADH + 5-Phenyl-1,3-oxazinane-2,4-dione  (cytosol)
   Genes: k141_55619_2774_3931
   KEGG R08310; MetaNetX MNXR111862

16. trans-3-Chloro-2-propene-1-ol:NAD+ oxidoreductase, EC 1.1.1.1
   NAD + trans-3-Chloro-2-propene-1-ol <-> H+ + NADH + 3-Chloroallyl aldehyde  (cytosol)
   Genes: k141_55619_2774_3931
   KEGG R05233; MetaNetX MNXR109409

17. cis-3-Chloro-2-propene-1-ol:NAD+ oxidoreductase, EC 1.1.1.1
   NAD + cis-3-Chloro-2-propene-1-ol <-> H+ + NADH + cis-3-Chloroallyl aldehyde  (cytosol)
   Genes: k141_55619_2774_3931
   KEGG R05234; MetaNetX MNXR109410